A KEGG organism pathway
Organism: Edwardsiella piscicida C07-087 (Prokaryotes > Bacteria > Enterobacteria > Edwardsiella)
Projected from a reference pathway through KEGG orthologs, so not all of it need apply to this organism.

Genes:
* ETAC_04400: Putative aspartate racemase [K01779; EC 5.1.1.13]

The pathway described above: Nonribosomal peptide structures - Edwardsiella piscicida C07-087
KEGG pathway etc01054
Class: Metabolism > Metabolism of terpenoids and polyketides
